One subsystem of 4_gapfilling_aucome (AuReMe/MeneVal), a genome-scale metabolic model of an organism or community that the file does not name: 4 reactions and 4 genes.

1. 3-demethylubiquinone-9 3-methyltransferase
   S-adenosyl-L-methionine + 3-demethylubiquinol-9 → ubiquinol-9 + S-adenosyl-L-homocysteine + H+  (cytosol)
   Genes: c2774

2. solanesyl-diphosphate:4-hydroxybenzoate nonaprenyltransferase
   all-trans-nonaprenyl diphosphate + 4-Hydroxybenzoate → 4-hydroxy-3-nonaprenylbenzoate + diphosphate  (cytosol)
   Genes: c5010

3. Phenylacrylic acid decarboxylase
   4-hydroxy-3-nonaprenylbenzoate + H+ → 2-nonaprenylphenol + CO2  (cytosol)
   Genes: c4790

4. RXN-9239
   2-nonaprenylphenol + dioxygen + NADPH + H+ → 3-(all-trans-nonaprenyl)benzene-1,2-diol + H2O + NADP+  (cytosol)
   Genes: c4784

Subsystem: ubiquinol-9 biosynthesis (prokaryotic)